A KEGG organism pathway
Organism: Campylobacter jejuni subsp. jejuni 00-6200 (Prokaryotes > Bacteria > Campylobacterota > Campylobacter)
Genes are placed on KEGG's reference pathway by orthology. The organism may not use every step.

Genes
* PJ18_02640: isocitrate dehydrogenase [K00031; EC 1.1.1.42]
* PJ18_07100: catalase [K03781; EC 1.11.1.6]
* PJ18_01135: superoxide dismutase [K04564; EC 1.15.1.1]

Name of this pathway: Peroxisome - Campylobacter jejuni subsp. jejuni 00-6200
KEGG pathway cjw04146
Class: Cellular Processes > Transport and catabolism
